Glyoxylate and dicarboxylate metabolism in Bacillus cereus str Schrouff
Subsystem of AGORA2 Bacillus cereus str Schrouff, a genome-scale metabolic model of Bacillus cereus str Schrouff, version 2.01. It holds 13 reactions and 25 genes.

- 2-Hydroxy-3-oxoadipate + CO2 <=> 2-Oxoglutarate + glyoxylate + H+ in the cytosol. 2-Hydroxy-3-oxoadipate glyoxylate-lyase (carboxylating), encoded by IAW_RS00205 or WP_001059211.1.
- Oxidized ferredoxin + 2 L-glutamate <=> 2-Oxoglutarate + Reduced ferredoxin + L-glutamine in the cytosol. glu-L[c]:ferredoxin oxidoreductase (transaminating) (EC 1.4.7.1), encoded by 718221.3.1322_5.peg.
- glyoxylate + H2O + NAD+ => 2 H+ + NADH + oxalate(2-) in the cytosol. Glyoxylate Oxidase, encoded by WP_000716437.1 or WP_000028385.1 or IAW_RS07060 or IAW_RS17945.
- CoA + glyoxylate + NADP+ <=> NADPH + oxalyl-CoA in the cytosol. Glyoxylate:NADP+ oxidoreductase (CoA-oxalylating), encoded by WP_001081119.1 or WP_000840671.1.
- CoA + H+ + L-malate <=> Acetyl-CoA + glyoxylate + H2O in the cytosol. Glyoxylate synthase, reversible (EC 2.3.3.9), encoded by 718221.3.3817_44.peg.
- glyoxylate + H+ + NADH => glycolate + NAD+ in the cytosol. Glycolate dehydrogenase (NAD) (EC 1.1.1.26), encoded by ((IAW_RS21460 or IAW_RS17305) and (IAW_RS17305 or IAW_RS21460)) or (IAW_RS21460 or IAW_RS17305).
- glycolate + O2 => glyoxylate + Hydrogen peroxide in the cytosol. Glycolate oxidase (EC 1.1.3.15), encoded by WP_000209615.1 or (IAW_RS17890 and unknown gene).
- glyoxylate + H+ + NADPH => glycolate + NADP+ in the cytosol. Glycolate Dehydrogenase (NADP) (EC 1.1.1.79), encoded by (IAW_RS17305 or IAW_RS21460) and (IAW_RS21460 or IAW_RS17305).
- (R)-3-hydroxybutanoyl-CoA(4-) + NADP+ <=> Acetoacetyl-CoA + H+ + NADPH in the cytosol. (R)-3-Hydroxybutanoyl-CoA:NADP+ oxidoreductase, encoded by (WP_000250407.1 or IAW_RS17790) or (IAW_RS17790 or WP_000250407.1).
- Formate + NAD+ => CO2 + NADH in the cytosol. Formate Dehydrogenase (EC 1.2.1.2), encoded by (IAW_RS06965 or IAW_RS28465) or (IAW_RS06980 or IAW_RS28470).
- 2-phosphonatoglycolate(3-) + H2O => glycolate + phosphate in the cytosol. Phosphoglycolate Phosphatase (EC 3.1.3.18), encoded by IAW_RS09730 or WP_001024238.1 or IAW_RS13895 or WP_016077785.1.
- 2-Hydroxy-3-oxopropanoate + H+ + NADH => D-glycerate + NAD+ in the cytosol. tartronate semialdehyde reductase irreversible, encoded by IAW_RS04210 or IAW_RS04210.
- 2-Hydroxy-3-oxopropanoate + H+ + NADPH <=> D-glycerate + NADP+ in the cytosol. tartronate semialdehyde reductase, NADP (EC 1.1.1.60), encoded by IAW_RS04210 or IAW_RS04210.

Genes: IAW_RS00205, WP_001059211.1, WP_000250407.1, IAW_RS17790, IAW_RS06965, IAW_RS28465, IAW_RS06980, IAW_RS28470, 718221.3.1322_5.peg, WP_000716437.1, WP_000028385.1, IAW_RS07060, IAW_RS17945, WP_001081119.1, WP_000840671.1, 718221.3.3817_44.peg, IAW_RS21460, IAW_RS17305, WP_000209615.1, IAW_RS17890, IAW_RS09730, WP_001024238.1, IAW_RS13895, WP_016077785.1, IAW_RS04210